Transport, Outer Membrane Porin in an organism or community that the file does not name
Subsystem of M_xanthus_V4_efflux_P_Yeast (BondonMickael/M_xanthus-E_coli-Predation), a genome-scale metabolic model of an organism or community that the file does not name. It holds 10 reactions and 6 genes.
The model file names no subsystems; reactions are grouped by the subsystem or pathway that their identifiers have in BiGG, VMH, KEGG or MetaCyc, so a group may be only a fragment of its pathway.

1. magnesium transport in/out via permease (no H+), EC 1.A.35.-.-
   Mg [cytosol] <-> Mg [extracellular space]
   Genes: (MXAN_7443 and MXAN_0378) or MXAN_3279
   MetaNetX MNXR101507

2. Potassium uptake, EC 1.A.1.-.-
   K+ [extracellular space] <-> K+ [cytosol]
   Genes: MXAN_0606 and MXAN_2799
   MetaNetX MNXR100950

3. L-proline transport via diffusion (extracellular to periplasm)
   L-Proline [extracellular space] <-> L-Proline [cytosol]
   Genes: MXAN_6841
   MetaNetX MNXR103213

4. cobalt (Co+2) transport via diffusion (extracellular to periplasm)
   Co2+ [cytosol] <-> Co2+ [extracellular space]
   Genes: MXAN_3279
   Rhea 32780; MetaNetX MNXR96821

5. Tetrathionate transport in via proton symport
   H+ [extracellular space] + Tetrathionate [extracellular space] <-> H+ [cytosol] + Tetrathionate [cytosol]
   MetaNetX MNXR135015

6. acetaldehyde transport via diffusion (extracellular to periplasm)
   Acetaldehyde [cytosol] -> Acetaldehyde [extracellular space]
   MetaNetX MNXR95212

7. nitric oxide transport via diffusion (extracellular to periplasm)
   NO [cytosol] <-> NO [extracellular space]
   MetaNetX MNXR125235

8. hydrogen transport via diffusion (extracellular to periplasm)
   H2 [cytosol] <-> H2 [extracellular space]
   MetaNetX MNXR100495

9. nitrious oxide transport via diffusion (extracellular to periplasm)
   Nitrous oxide [cytosol] <-> Nitrous oxide [extracellular space]
   MetaNetX MNXR101797

10. thiosulfate transport via diffusion (extracellular to periplasm)
   H2S2O3 [cytosol] <-> H2S2O3 [extracellular space]
   MetaNetX MNXR104966